GCA_051201525.1 (dienerlab/2026_strain_course): formaldehyde assimilation II (assimilatory RuMP Cycle)
Organism: an organism or community that the file does not name
20 reactions and 4 genes.

1. ATP:D-fructose-6-phosphate 1-phosphotransferase, EC 2.7.1.11
   ATP + D-fructose-6-phosphate → H+ + ADP + D-fructose-1,6-bisphosphate  (cytosol)
   Genes: CP170812_1_1728 or CP170812_1_833

2. D-fructose-1,6-bisphosphate D-glyceraldehyde-3-phosphate-lyase (glycerone-phosphate-forming), EC 4.1.2.13
   D-fructose-1,6-bisphosphate ⇌ Glycerone-phosphate + Glyceraldehyde3-phosphate  (cytosol)
   Genes: CP170812_1_2464 or CP170812_1_726

3. Sedoheptulose 1,7-bisphosphate D-glyceraldehyde-3-phosphate-lyase, EC 4.1.2.13
   Sedoheptulose 1,7-bisphosphate ⇌ Glycerone-phosphate + D-Erythrose4-phosphate  (cytosol)
   Genes: CP170812_1_2464 or CP170812_1_726

4. D-Fructose 1-phosphate D-glyceraldehyde-3-phosphate-lyase, EC 4.1.2.13
   D-fructose-1-phosphate ⇌ Glycerone-phosphate + D-Glyceraldehyde  (cytosol)
   Genes: CP170812_1_2464 or CP170812_1_726

5. beta-D-fructose-1,6-bisphosphate D-glyceraldehyde-3-phosphate-lyase (glycerone-phosphate-forming), EC 4.1.2.13
   1,6-di-O-phosphonato-beta-D-fructofuranose ⇌ Glycerone-phosphate + Glyceraldehyde3-phosphate  (cytosol)
   Genes: CP170812_1_2464 or CP170812_1_726

6. CTP:D-fructose-6-phosphate 1-phosphotransferase, EC 2.7.1.11
   CTP + D-fructose-6-phosphate → H+ + CDP + D-fructose-1,6-bisphosphate  (cytosol)
   Genes: CP170812_1_1728 or CP170812_1_833

7. UTP:D-fructose-6-phosphate 1-phosphotransferase, EC 2.7.1.11
   UTP + D-fructose-6-phosphate → H+ + UDP + D-fructose-1,6-bisphosphate  (cytosol)
   Genes: CP170812_1_1728 or CP170812_1_833

8. ITP:D-fructose-6-phosphate 1-phosphotransferase, EC 2.7.1.11
   ITP + D-fructose-6-phosphate → H+ + IDP + D-fructose-1,6-bisphosphate  (cytosol)
   Genes: CP170812_1_1728 or CP170812_1_833

9. ATP:Sedoheptulose 7-phosphate 1-phosphotransferase, EC 2.7.1.11
   ATP + Sedoheptulose7-phosphate → H+ + ADP + Sedoheptulose 1,7-bisphosphate  (cytosol)
   Genes: CP170812_1_1728 or CP170812_1_833

10. CTP:Sedoheptulose 7-phosphate 1-phosphotransferase, EC 2.7.1.11
   CTP + Sedoheptulose7-phosphate → H+ + CDP + Sedoheptulose 1,7-bisphosphate  (cytosol)
   Genes: CP170812_1_1728 or CP170812_1_833

11. UTP:Sedoheptulose 7-phosphate 1-phosphotransferase, EC 2.7.1.11
   UTP + Sedoheptulose7-phosphate → H+ + UDP + Sedoheptulose 1,7-bisphosphate  (cytosol)
   Genes: CP170812_1_1728 or CP170812_1_833

12. ITP:Sedoheptulose 7-phosphate 1-phosphotransferase, EC 2.7.1.11
   ITP + Sedoheptulose7-phosphate → H+ + IDP + Sedoheptulose 1,7-bisphosphate  (cytosol)
   Genes: CP170812_1_1728 or CP170812_1_833

13. ATP:D-tagatose-6-phosphate 1-phosphotransferase, EC 2.7.1.11
   ATP + D-Tagatose 6-phosphate → H+ + ADP + D-Tagatose 1,6-biphosphate  (cytosol)
   Genes: CP170812_1_1728 or CP170812_1_833

14. CTP:D-Tagatose 6-phosphate 1-phosphotransferase, EC 2.7.1.11
   CTP + D-Tagatose 6-phosphate → H+ + CDP + D-Tagatose 1,6-biphosphate  (cytosol)
   Genes: CP170812_1_1728 or CP170812_1_833

15. UTP:D-Tagatose 6-phosphate 1-phosphotransferase, EC 2.7.1.11
   UTP + D-Tagatose 6-phosphate → H+ + UDP + D-Tagatose 1,6-biphosphate  (cytosol)
   Genes: CP170812_1_1728 or CP170812_1_833

16. ITP:D-Tagatose 6-phosphate 1-phosphotransferase, EC 2.7.1.11
   ITP + D-Tagatose 6-phosphate → H+ + IDP + D-Tagatose 1,6-biphosphate  (cytosol)
   Genes: CP170812_1_1728 or CP170812_1_833

17. CTP:D-fructose-6-phosphate 1-phosphotransferase, EC 2.7.1.11
   CTP + 6-O-phosphonato-beta-D-fructofuranose → H+ + CDP + 1,6-di-O-phosphonato-beta-D-fructofuranose  (cytosol)
   Genes: CP170812_1_1728 or CP170812_1_833

18. UTP:D-fructose-6-phosphate 1-phosphotransferase, EC 2.7.1.11
   UTP + 6-O-phosphonato-beta-D-fructofuranose → H+ + UDP + 1,6-di-O-phosphonato-beta-D-fructofuranose  (cytosol)
   Genes: CP170812_1_1728 or CP170812_1_833

19. ITP:D-fructose-6-phosphate 1-phosphotransferase, EC 2.7.1.11
   ITP + 6-O-phosphonato-beta-D-fructofuranose → H+ + IDP + 1,6-di-O-phosphonato-beta-D-fructofuranose  (cytosol)
   Genes: CP170812_1_1728 or CP170812_1_833

20. ATP:D-fructose-6-phosphate 1-phosphotransferase, EC 2.7.1.11
   ATP + 6-O-phosphonato-beta-D-fructofuranose → H+ + ADP + 1,6-di-O-phosphonato-beta-D-fructofuranose  (cytosol)
   Genes: CP170812_1_1728 or CP170812_1_833